mitochondrial NADPH production (yeast) in Thalassiosira pseudonana
Subsystem of phaeogem Thalassiosira pseudonana, a genome-scale metabolic model of Thalassiosira pseudonana. It holds 5 reactions and 30 genes.

reaction | equation | compartment | EC | gene rule | PMID
ALDEHYDE-DEHYDROGENASE-NADP+-RXN: NADP-acetaldehyde dehydrogenase | an aldehyde + NADP+ + H2O -> a carboxylate + NADPH + 2 H+ | cytosol | - | (THAPSDRAFT_21238) or (THAPSDRAFT_268550) | -
ALDHDEHYDROG-RXN: CoA-independent aldehyde dehydrogenase | an aldehyde + NAD+ + H2O -> a carboxylate + NADH + 2 H+ | cytosol | - | (THAPSDRAFT_21238) or (THAPS_35420) or (THAPSDRAFT_268550) or (THAPSDRAFT_24233) or (THAPSDRAFT_34368) or (THAPSDRAFT_32789) or (THAPS_263111) or (THAPS_38066) | -
NAD-KIN-RXN: inorganic polyphosphate/ATP-NAD kinase | NAD+ + ATP -> H+ + NADP+ + ADP | cytosol | - | (THAPSDRAFT_34851) or (THAPSDRAFT_264364) or (THAPSDRAFT_261744) | -
NADH-KINASE-RXN: ATP:NADH 2'-phosphotransferase | NADH + ATP -> H+ + NADPH + ADP | cytosol | - | (THAPSDRAFT_264364) or (THAPSDRAFT_34851) | -
RXN0-5330: NADH dehydrogenase (ubiquinone-8 ) | a ubiquinone + NADH + H+ -> a ubiquinol + NAD+ | cytosol | - | (THAPS_6704) or (THAPSDRAFT_264905) or (THAPSDRAFT_25692) or (THAPS_35642) or (THAPSDRAFT_34739) or (THAPSDRAFT_26002) or (THAPSDRAFT_36673) or (THAPSDRAFT_38312 and THAPSDRAFT_6361) or (THAPSDRAFT_38261) or (THAPSDRAFT_687) or (THAPSDRAFT_24653) or (THAPSDRAFT_21599) or (THAPSDRAFT_23249) or (THAPSDRAFT_8838) or (THAPSDRAFT_38602) or (THAPSDRAFT_29850) or (THAPSDRAFT_24132) or (THAPSDRAFT_735) | -

Genes: THAPSDRAFT_21238, THAPSDRAFT_268550, THAPS_35420, THAPSDRAFT_24233, THAPSDRAFT_34368, THAPSDRAFT_32789, THAPS_263111, THAPS_38066, THAPSDRAFT_34851, THAPSDRAFT_264364, THAPSDRAFT_261744, THAPS_6704, THAPSDRAFT_264905, THAPSDRAFT_25692, THAPS_35642, THAPSDRAFT_34739, THAPSDRAFT_26002, THAPSDRAFT_36673, THAPSDRAFT_38312, THAPSDRAFT_6361, THAPSDRAFT_38261, THAPSDRAFT_687, THAPSDRAFT_24653, THAPSDRAFT_21599, THAPSDRAFT_23249, THAPSDRAFT_8838, THAPSDRAFT_38602, THAPSDRAFT_29850, THAPSDRAFT_24132, THAPSDRAFT_735